Alkaliphilus_0 (cgj-tang/MAMBO_MCMC_run): Pentose phosphate pathway
Organism: Alkaliphilus metalliredigens QYMF
12 reactions and 12 genes.
The model file names no subsystems; reactions are grouped by the subsystem or pathway that their identifiers have in BiGG, VMH, KEGG or MetaCyc, so a group may be only a fragment of its pathway.

1. 2 dehydro 3 deoxy D gluconate 6 phosphate D glyceraldehyde 3 phosphate lyase (rxn03884_c0), EC 4.1.2.-, 4.1.2.14
   2-Keto-3-deoxy-6-phosphogluconate <=> Pyruvate + Glyceraldehyde3-phosphate  (cytosol_0)
   Genes: (fig|293826.6.peg.1310) and (fig|293826.6.peg.1310)

2. sedoheptulose 7 phosphate D glyceraldehyde 3 phosphate glyceronetransferase (rxn01333_c0), EC 2.2.1.2
   Glyceraldehyde3-phosphate + Sedoheptulose7-phosphate <=> D-fructose-6-phosphate + D-Erythrose4-phosphate  (cytosol_0)
   Genes: fig|293826.6.peg.334

3. 2 deoxy D ribose 5 phosphate acetaldehyde lyase D glyceraldehyde 3 phosphate forming (rxn00784_c0), EC 4.1.2.4
   deoxyribose-5-phosphate <=> Acetaldehyde + Glyceraldehyde3-phosphate  (cytosol_0)
   Genes: fig|293826.6.peg.2995

4. Sedoheptulose 7 phosphate D glyceraldehyde 3 phosphate glycolaldehyde transferase (rxn01200_c0), EC 2.2.1.1
   Glyceraldehyde3-phosphate + Sedoheptulose7-phosphate <=> ribose-5-phosphate + D-Xylulose5-phosphate  (cytosol_0)
   Genes: fig|293826.6.peg.4784

5. D ribose 5 phosphate aldose ketose isomerase (rxn00777_c0), EC 5.3.1.6
   ribose-5-phosphate <=> D-Ribulose5-phosphate  (cytosol_0)
   Genes: fig|293826.6.peg.355

6. D-Ribulose-5-phosphate 3-epimerase (rxn01116_c0), EC 5.1.3.1
   D-Ribulose5-phosphate <=> D-Xylulose5-phosphate  (cytosol_0)
   Genes: fig|293826.6.peg.2875

7. ATP D ribose 5 phosphate diphosphotransferase (rxn00770_c0), EC 2.7.6.1
   ATP + ribose-5-phosphate <=> AMP + H+ + PRPP  (cytosol_0)
   Genes: fig|293826.6.peg.168

8. D-Ribose 1,5-phosphomutase (rxn00778_c0), EC 5.4.2.2, 5.4.2.7
   Ribose 1-phosphate <=> ribose-5-phosphate  (cytosol_0)
   Genes: (fig|293826.6.peg.2623) or (fig|293826.6.peg.4686)

9. 2-Deoxy-D-ribose 1-phosphate 1,5-phosphomutase (rxn01986_c0), EC 5.4.2.7
   deoxyribose-1-phosphate <=> deoxyribose-5-phosphate  (cytosol_0)
   Genes: (fig|293826.6.peg.2623) or (fig|293826.6.peg.4686)

10. beta-D-Glucose-6-phosphate:NADP+ 1-oxoreductase (rxn01975_c0), EC 1.1.1.49
   NADP + beta-D-Glucose 6-phosphate <=> NADPH + H+ + 6-phospho-D-glucono-1-5-lactone  (cytosol_0)
   Genes: fig|293826.6.peg.3575

11. 6-Phospho-D-glucono-1,5-lactone lactonohydrolase (rxn01476_c0), EC 3.1.1.31
   H2O + 6-phospho-D-glucono-1-5-lactone => H+ + 6-Phospho-D-gluconate  (cytosol_0)
   Genes: fig|293826.6.peg.3577

12. 6-Phospho-D-gluconate:NADP+ 2-oxidoreductase (decarboxylating) (rxn01115_c0), EC 1.1.1.351, 1.1.1.44
   NADP + 6-Phospho-D-gluconate => NADPH + CO2 + D-Ribulose5-phosphate  (cytosol_0)
   Genes: fig|293826.6.peg.3576

Genes: fig|293826.6.peg.1310, fig|293826.6.peg.355, fig|293826.6.peg.2875, fig|293826.6.peg.3577, fig|293826.6.peg.334, fig|293826.6.peg.2623, fig|293826.6.peg.4686, fig|293826.6.peg.2995, fig|293826.6.peg.168, fig|293826.6.peg.3576, fig|293826.6.peg.4784, fig|293826.6.peg.3575